One subsystem of 28152.31 (emmamglass/ProbioticsAndWomensHealth), a genome-scale metabolic model of Yersinia kristensenii: 7 reactions and 14 genes.
The model file names no subsystems; reactions are grouped by the subsystem or pathway that their identifiers have in BiGG, VMH, KEGG or MetaCyc, so a group may be only a fragment of its pathway.
Gene identifiers with a prefix, such as oih:OB0767, appear to be sequence matches in KEGG and can belong to other species.

1. ATP:1,2-diacylglycerol 3-phosphotransferase, EC 2.7.1.107
   1,2-Diacyl-sn-glycerol + ATP <-> ADP + H+ + 1,2-diacyl-sn-glycerol 3-phosphate  (cytosol)
   Genes: oih:OB0767 or rbs:RHODOSMS8_01807 or yfr:AW19_2861 or apr:Apre_0330 or amac:MASE_08725

2. UDPglucose:1,2-diacylglycerol 3-D-glucosyltransferase, EC 2.4.1.157, 2.4.1.336
   UDP-glucose + 1,2-Diacyl-sn-glycerol <-> Glcbeta1->3acyl2Gro + UDP  (cytosol)
   Genes: tnr:Thena_0183

3. Diacylglycerol Acylhydrolase, EC 3.1.1.3, 3.1.1.79
   H2O + 1,2-Diacyl-sn-glycerol <-> Carboxylic acid + H+ + Glyceride  (cytosol)
   Genes: tco:Theco_0948

4. Monoacylglycerol Acylhydrolase, EC 3.1.1.23, 3.1.1.79
   Glyceride + H2O <-> Glycerol + Carboxylic acid + H+  (cytosol)
   Genes: lie:LIF_A0757 or agv:OJF2_25240 or tra:Trad_1870 or pcj:CUJ87_12785

5. ATP:glycerol 3-phosphotransferase, EC 2.7.1.30
   ATP + Glycerol <-> ADP + H+ + Glycerol-3-phosphate  (cytosol)
   Genes: yfr:AW19_3108

6. Glycerol:Nad+ 2-Oxidoreductase, EC 1.1.1.6
   NAD + Glycerol <-> NADH + H+ + Glycerone  (cytosol)
   Genes: yfr:AW19_3896 or cpat:CLPA_c33610

7. Triacylglycerol acylhydrolase, EC 3.1.1.3
   Triglyceride + H2O <-> 1,2-Diacyl-sn-glycerol + H+ + Fatty acid  (cytosol)
   Genes: tco:Theco_0948

Subsystem: Glycerolipid metabolism